One subsystem of bin1.fa_assembly.RAST.mdl (vicru93/Community-scale-metabolic-modelling-in-AD), a genome-scale metabolic model of an organism or community that the file does not name: 12 reactions and 13 genes.
The model file names no subsystems; reactions are grouped by the subsystem or pathway that their identifiers have in BiGG, VMH, KEGG or MetaCyc, so a group may be only a fragment of its pathway.

- 2-Oxoglutarate + L-histidinol-phosphate ⇌ L-Glutamate + imidazole acetol-phosphate in the cytosol. 5-Amino-2-oxopentanoate:2-oxoglutarate aminotransferase (EC 2.6.1.9), encoded by bin1.fa_assembly.RAST.CDS.1683 and bin1.fa_assembly.RAST.CDS.1683_mRNA and bin1.fa_assembly.RAST.CDS.1241 and bin1.fa_assembly.RAST.CDS.1241_mRNA.
- L-Glutamate + 5-Formiminotetrahydrofolate ⇌ Tetrahydrofolate + N-Formimino-L-glutamate in the cytosol. 5-Formiminotetrahydrofolate:L-glutamate N-formiminotransferase (EC 2.1.2.5), encoded by bin1.fa_assembly.RAST.CDS.2012 or bin1.fa_assembly.RAST.CDS.2012.
- ATP + PRPP → PPi + H+ + Phosphoribosyl-ATP in the cytosol. 1-(5-phospho-D-ribosyl)-ATP:diphosphate phospho-alpha-D-ribosyl-transferase (EC 2.4.2.17), encoded by bin1.fa_assembly.RAST.CDS.1682.
- H2O + Phosphoribosyl-ATP → PPi + 2 H+ + Phosphoribosyl-AMP in the cytosol. Phosphoribosyl-ATP pyrophosphohydrolase (EC 3.6.1.31), encoded by bin1.fa_assembly.RAST.CDS.749.
- H2O + Phosphoribosyl-AMP ⇌ phosphoribosylformiminoaicar-phosphate in the cytosol. 1-(5-phospho-D-ribosyl)-AMP 1,6-hydrolase (EC 3.5.4.19), encoded by bin1.fa_assembly.RAST.CDS.749.
- H+ + phosphoribosylformiminoaicar-phosphate ⇌ phosphoribulosylformimino-AICAR-phosphate in the cytosol. N-(5'-Phospho-D-ribosylformimino)-5-amino-1- (5''-phospho-D-ribosyl)-4-imidazolecarboxamide ketol-isomerase (EC 5.3.1.16), encoded by bin1.fa_assembly.RAST.CDS.751_mRNA and bin1.fa_assembly.RAST.CDS.751.
- L-Glutamine + phosphoribulosylformimino-AICAR-phosphate → L-Glutamate + 2 H+ + D-erythro-imidazol-glycerol-phosphate + AICAR in the cytosol. Imidazole-glycerol-3-phosphate synthase (EC 4.1.3.-, 2.4.2.-, 4.3.2.10), encoded by bin1.fa_assembly.RAST.CDS.750 and bin1.fa_assembly.RAST.CDS.750_mRNA.
- D-erythro-imidazol-glycerol-phosphate → H2O + imidazole acetol-phosphate in the cytosol. D-erythro-1-(Imidazol-4-yl)glycerol 3-phosphate hydro-lyase (EC 4.2.1.19), no gene assigned.
- H+ + 4-Imidazolone-5-propanoate ⇌ H2O + Urocanate in the cytosol. 4,5-Dihydro-4-oxo-5-imidazolepropanoate hydro-lyase (EC 4.2.1.49), encoded by bin1.fa_assembly.RAST.CDS.1812 and bin1.fa_assembly.RAST.CDS.1812_mRNA.
- H2O + L-histidinol-phosphate → L-Histidinol + Phosphate in the cytosol. L-Histidinol-phosphate phosphohydrolase (EC 3.1.3.15), no gene assigned.
- NAD + L-Histidinol → L-Histidinal + NADH + H+ in the cytosol. L-Histidinol:NAD+ oxidoreductase (EC 1.1.1.23), no gene assigned.
- H2O + NAD + L-Histidinal → NADH + 2 H+ + L-Histidine in the cytosol. L-Histidinal:NAD+ oxidoreductase (EC 1.1.1.23), no gene assigned.

Subsystem: Histidine metabolism